glycolysis I (from glucose 6-phosphate) in Phytophthora infestans
Subsystem of 16bestgem Phytophthora infestans, a genome-scale metabolic model of Phytophthora infestans. It holds 11 reactions and 74 genes.

1. 2-Phospho-D-glycerate hydro-lyase
   2-phospho-D-glycerate <-> phosphoenolpyruvate + H2O  (cytosol)
   Genes: (PITG_03700T0 and PITG_03698T0) or (PITG_14195T0) or (PITG_16057T0) or (PITG_06260T0) or (PITG_20261T0)

2. ATP:pyruvate O2-phosphotransferase
   H+ + phosphoenolpyruvate + ADP -> pyruvate + ATP  (cytosol)
   Genes: (PITG_09393T0 and PITG_09394T0 and PITG_02757T0 and PITG_09400T0) or (PITG_16335T0) or (PITG_07405T0) or (PITG_02757T0) or (PITG_09393T0 and PITG_09394T0 and PITG_09400T0) or (PITG_19977T0 and PITG_07575T0)

3. 2-Phospho-D-glycerate 2,3-phosphomutase
   2-phospho-D-glycerate <-> 3-phospho-D-glycerate  (cytosol)
   Genes: (PITG_02425T0) or (PITG_18080T0 and PITG_02939T0 and PITG_02951T0 and PITG_18079T0 and PITG_02940T0 and PITG_18076T0) or (PITG_21359T0 and PITG_04850T0) or (PITG_13749T0) or (PITG_07400T0) or (PITG_00806T0) or (PITG_17966T0) or (PITG_11028T0)

4. ATP:3-phospho-D-glycerate 1-phosphotransferase
   3-phospho-D-glycerate + ATP <-> 3-phospho-D-glyceroyl phosphate + ADP  (cytosol)
   Genes: (PITG_00132T0) or (PITG_05946T0) or (PITG_19932T0) or (PITG_09402T0) or (PITG_05314T0) or (PITG_02276T0 and PITG_13341T0 and PITG_02274T0 and PITG_02275T0) or (PITG_02425T0) or (PITG_15640T0)

5. D-Glyceraldehyde-3-phosphate:NAD+ oxidoreductase(phosphorylating)
   D-glyceraldehyde 3-phosphate + phosphate + NAD+ <-> H+ + 3-phospho-D-glyceroyl phosphate + NADH  (cytosol)
   Genes: (PITG_07887T0) or (PITG_20970T0 and PITG_01940T0 and PITG_01938T0 and PITG_01939T0) or (PITG_22103T0 and PITG_19493T0 and PITG_16047T0) or (PITG_19961T0 and PITG_19495T0) or (PITG_16048T0)

6. 2-Phospho-D-glycerate 2,3-phosphomutase
   2-phospho-D-glycerate <-> 3-phospho-D-glycerate  (cytosol)
   Genes: (PITG_02425T0) or (PITG_18080T0 and PITG_02939T0 and PITG_02951T0 and PITG_18079T0 and PITG_02940T0 and PITG_18076T0) or (PITG_21359T0 and PITG_04850T0) or (PITG_13749T0) or (PITG_03516T0) or (PITG_07400T0) or (PITG_03518T0 and PITG_03516T0) or (PITG_00806T0) or (PITG_02735T0) or (PITG_03518T0) or (PITG_02734T0) or (PITG_21697T0)

7. beta-D-Glucose 6-phosphate ketol-isomerase
   α-D-glucose 6-phosphate <-> β-D-fructofuranose 6-phosphate  (cytosol)
   Genes: (PITG_01862T0) or (PITG_16459T0) or (PITG_19174T0)

8. 6-phosphofructokinase
   ATP + β-D-fructofuranose 6-phosphate -> H+ + ADP + β-D-fructofuranose 1,6-bisphosphate  (cytosol)
   Genes: PITG_03598T0

9. 1,6-Diphosphofructose aldolase
   β-D-fructofuranose 1,6-bisphosphate <-> D-glyceraldehyde 3-phosphate + glycerone phosphate  (cytosol)
   Genes: (PITG_02785T0 and PITG_02786T0) or (PITG_07914T0) or (PITG_18473T0 and PITG_03643T0 and PITG_01043T0) or (PITG_15138T0) or (PITG_10463T0) or (PITG_00499T0) or (PITG_03643T0)

10. D-Glyceraldehyde-3-phosphate ketol-isomerase
   D-glyceraldehyde 3-phosphate <-> glycerone phosphate  (cytosol)
   Genes: (PITG_03078T0 and PITG_13116T0 and PITG_16048T0) or (PITG_00132T0)

11. D-fructose 1,6-diphosphatase
   β-D-fructofuranose 1,6-bisphosphate + H2O -> β-D-fructofuranose 6-phosphate + phosphate  (cytosol)
   Genes: (PITG_02038T0) or (PITG_21291T0 and PITG_04642T0 and PITG_21292T0 and PITG_04641T0)